# Pyrimidine metabolism - Pseudomonas sp. NyZ201
KEGG pathway psny00240
Organism: Pseudomonas sp. NyZ201 (Prokaryotes > Bacteria > other Gammaproteobacteria > Pseudomonas)
The steps and any description are KEGG's general ones. This genome's genes are matched to them by orthology.
Only part of this genome's gene assignments is listed here.
Class: Metabolism > Nucleotide metabolism

[Pyrimidine deoxyribonucleotide biosynthesis, UDP => dTTP (module M00938, complete in this genome)]
1) UDP => dUDP. Reaction R02018.
2) dUDP <=> dUTP. ATP + dUDP <=> ADP + dUTP (R02331, EC 2.7.4.6). Catalysed by nucleoside-diphosphate kinase: ndk (ACPFMA_23990).
3) dUTP => dUMP. dUTP + H2O <=> dUMP + Diphosphate (R02100, EC 3.6.1.23). Catalysed by dUTP diphosphatase: dut (ACPFMA_28035).
4) dUMP => dTMP. Reaction R02101 or R06613.
5) dTMP => dTDP. ATP + dTMP <=> ADP + dTDP (R02094, EC 2.7.4.9). Catalysed by dTMP kinase: tmk (ACPFMA_08075).
6) dTDP <=> dTTP. ATP + dTDP <=> ADP + dTTP (R02093, EC 2.7.4.6). Catalysed by nucleoside-diphosphate kinase: ndk.

[Pyrimidine ribonucleotide biosynthesis, UMP => UDP/UTP,CDP/CTP (module M00052, partly present)]
1) UMP <=> UDP. ATP + UMP <=> ADP + UDP (R00158, EC 2.7.4.22). Catalysed by uridylate kinase: pyrH (ACPFMA_22660).
2) UDP <=> UTP. ATP + UDP <=> ADP + UTP (R00156, EC 2.7.4.6). Catalysed by nucleoside-diphosphate kinase: ndk.
3) UTP => CTP. Reaction R00571 or R00573.
4) CTP <=> CDP. ATP + CDP <=> ADP + CTP (R00570, EC 2.7.4.6). Catalysed by nucleoside-diphosphate kinase: ndk.

[Further reactions]
  L-Glutamine => Carbamoyl phosphate. 2 ATP + L-Glutamine + HCO3- + H2O <=> 2 ADP + Orthophosphate + L-Glutamate + Carbamoyl phosphate (R00575, EC 6.3.5.5). Catalysed by carbamoyl-phosphate synthase large subunit: carB (ACPFMA_04045); carbamoyl-phosphate synthase small subunit: carA (ACPFMA_04040).
  N-Carbamoyl-L-aspartate <=> (S)-Dihydroorotate. (S)-Dihydroorotate + H2O <=> N-Carbamoyl-L-aspartate (R01993, EC 3.5.2.3). Catalysed by dihydroorotase: ACPFMA_26655.
  Orotate + 5-Phospho-alpha-D-ribose 1-diphosphate <=> Orotidine 5'-phosphate. Orotidine 5'-phosphate + Diphosphate <=> Orotate + 5-Phospho-alpha-D-ribose 1-diphosphate (R01870, EC 2.4.2.10). Catalysed by orotate phosphoribosyltransferase: pyrE (ACPFMA_28050).
  Orotidine 5'-phosphate => UMP. Orotidine 5'-phosphate <=> UMP + CO2 (R00965, EC 4.1.1.23). Catalysed by orotidine-5'-phosphate decarboxylase: pyrF (ACPFMA_07595).
  Uracil => UMP. UMP + Diphosphate <=> Uracil + 5-Phospho-alpha-D-ribose 1-diphosphate (R00966, EC 2.4.2.9). Catalysed by uracil phosphoribosyltransferase: upp (ACPFMA_24705); pyrimidine operon attenuation protein / uracil phosphoribosyltransferase: pyrR (ACPFMA_26645).
  UMP => Uridine. UMP + H2O <=> Uridine + Orthophosphate (R00963, EC 3.1.3.5). Catalysed by 5'/3'-nucleotidase: surE (ACPFMA_22530).
  UMP => Uracil. UMP + H2O <=> Uracil + D-Ribose 5-phosphate (R12955, EC 3.2.2.10). Catalysed by pyrimidine/purine-5'-nucleotide nucleosidase: ppnN (ACPFMA_18235).
  dUMP => dUDP. ATP + dUMP <=> ADP + dUDP (R02098, EC 2.7.4.9). Catalysed by dTMP kinase: tmk.
  dUMP => Deoxyuridine. dUMP + H2O <=> Deoxyuridine + Orthophosphate (R02102, EC 3.1.3.5). Catalysed by 5'/3'-nucleotidase: surE.
  dTMP => Thymidine. dTMP + H2O <=> Thymidine + Orthophosphate (R01569, EC 3.1.3.5). Catalysed by 5'/3'-nucleotidase: surE.
  dTMP => Thymine. dTMP + H2O <=> Thymine + 2-Deoxy-D-ribose 1-phosphate (R12956, EC 3.2.2.10). Catalysed by pyrimidine/purine-5'-nucleotide nucleosidase: ppnN.
  dTTP => dTMP. dTTP + H2O <=> dTMP + Diphosphate (R11323, EC 3.6.1.9, 3.6.1.-). Catalysed by nucleoside triphosphate diphosphatase: mazG (ACPFMA_06915); nucleoside triphosphate pyrophosphatase: ACPFMA_23735.
  UTP => UMP. UTP + H2O <=> UMP + Diphosphate (R00662, EC 3.6.1.9, 3.6.1.-). Catalysed by nucleoside triphosphate diphosphatase: mazG; nucleoside triphosphate pyrophosphatase: ACPFMA_23735.
  CTP => CMP. CTP + H2O <=> CMP + Diphosphate (R00515, EC 3.6.1.9, 3.6.1.-). Catalysed by nucleoside triphosphate diphosphatase: mazG; nucleoside triphosphate pyrophosphatase: ACPFMA_23735.
  CMP => Cytosine. CMP + H2O <=> Cytosine + D-Ribose 5-phosphate (R00510, EC 3.2.2.10). Catalysed by pyrimidine/purine-5'-nucleotide nucleosidase: ppnN.
  CMP => Cytidine. CMP + H2O <=> Cytidine + Orthophosphate (R00511, EC 3.1.3.5). Catalysed by 5'/3'-nucleotidase: surE.
  CMP <=> CDP. ATP + CMP <=> ADP + CDP (R00512, EC 2.7.4.25). Catalysed by CMP/dCMP kinase: cmk (ACPFMA_07450).
  dCDP <=> dCTP. ATP + dCDP <=> ADP + dCTP (R02326, EC 2.7.4.6). Catalysed by nucleoside-diphosphate kinase: ndk.
  dCMP => Deoxycytidine. dCMP + H2O <=> Deoxycytidine + Orthophosphate (R01664, EC 3.1.3.5). Catalysed by 5'/3'-nucleotidase: surE.
  dCMP <=> dCDP. ATP + dCMP <=> ADP + dCDP (R01665, EC 2.7.4.25). Catalysed by CMP/dCMP kinase: cmk.
  2'-Deoxy-5-hydroxymethylcytidine-5'-diphosphate => 2'-Deoxy-5-hydroxymethylcytidine-5'-triphosphate. 2'-Deoxy-5-hydroxymethylcytidine-5'-diphosphate + ATP <=> 2'-Deoxy-5-hydroxymethylcytidine-5'-triphosphate + ADP (R00139, EC 2.7.4.6). Catalysed by nucleoside-diphosphate kinase: ndk.
  dCTP => dUTP. dCTP + H2O <=> dUTP + Ammonia (R02325, EC 3.5.4.13). Catalysed by dCTP deaminase: dcd (ACPFMA_06395).
  3'-UMP => Uridine. 3'-UMP + H2O <=> Uridine + Orthophosphate (R01877, EC 3.1.3.6). Catalysed by 5'/3'-nucleotidase: surE.
  3'-CMP => Cytidine. 3'-CMP + H2O <=> Cytidine + Orthophosphate (R02370, EC 3.1.3.6). Catalysed by 5'/3'-nucleotidase: surE.

[Modules complete in this genome]
  Pyrimidine deoxyribonucleotide biosynthesis, UDP => dTTP (M00938)
